Reactions with no subsystem in Kineococcus radiotolerans SRS30216 = ATCC BAA-149 (part 2 of 3)
Subsystem of Kineococcus_radiotolerans_SRS30216_SEED_model (yw595/SEED), a genome-scale metabolic model of Kineococcus radiotolerans SRS30216 = ATCC BAA-149. It holds 464 reactions and 225 genes.

reaction | equation | compartment | EC | gene rule | PMID
rxn10265: isoheptadecanoyl-Phosphatidylglycerophosphate phosphohydrolase | H2O + Diisoheptadecanoylphosphatidylglycerophosphate → Phosphate + H+ + Diisoheptadecanoylphosphatidylglycerol | cytosol | 3.1.3.27 | INITIALGAPFILLING | -
rxn10263: anteisopentadecanoyl-CDPdiacylglycerol:sn-glycerol-3-phosphate 3-phosphatidyltransferase | Glycerol-3-phosphate + CDP-1,2-dianteisopentadecanoylglycerol ⇌ CMP + Dianteisopentadecanoylphosphatidylglycerophosphate | cytosol | 2.7.8.5 | (peg.1440) or (peg.2024) or (peg.3342) or (peg.4612) | -
rxn09114: Phosphatidylglycerol synthase (n-C18:1) | Glycerol-3-phosphate + CDP-1,2-dioctadec-11-enoylglycerol ⇌ CMP + Phosphatidylglycerophosphate dioctadec-11-enoyl | cytosol | 2.7.8.5 | (peg.1440) or (peg.2024) or (peg.3342) or (peg.4612) | -
rxn09108: Phosphatidylglycerol synthase (n-C12:0) | Glycerol-3-phosphate + CDP-1,2-didodecanoylglycerol ⇌ CMP + Phosphatidylglycerophosphate didodecanoyl | cytosol | 2.7.8.5 | (peg.1440) or (peg.2024) or (peg.3342) or (peg.4612) | -
rxn09110: Phosphatidylglycerol synthase (n-C14:1) | Glycerol-3-phosphate + CDP-1,2-ditetradec-7-enoylglycerol ⇌ CMP + Phosphatidylglycerophosphate ditetradec-7-enoyl | cytosol | 2.7.8.5 | (peg.1440) or (peg.2024) or (peg.3342) or (peg.4612) | -
rxn10205: isoheptadecanoyl-glycerol-3-phosphate O-acyltransferase | Glycerol-3-phosphate + fa11coa → CoA + 1-isoheptadecanoyl-sn-glycerol 3-phosphate | cytosol | 2.3.1.15 | INITIALGAPFILLING | -
rxn10214: isoheptadecanoyl-1-acylglycerol-3-phosphate O-acyltransferase | fa11coa + 1-isoheptadecanoyl-sn-glycerol 3-phosphate → CoA + 1,2-diisoheptadecanoyl-sn-glycerol 3-phosphate | cytosol | 2.3.1.51 | (peg.2033) or (peg.3485) or (peg.4188) | -
rxn10220: isoheptadecanoyl-phosphatidate cytidylyltransferase | CTP + 1,2-diisoheptadecanoyl-sn-glycerol 3-phosphate ⇌ PPi + CDP-1,2-diisoheptadecanoylglycerol | cytosol | 2.7.7.41 | peg.4677 | -
rxn10253: isoheptadecanoyl-Diacylglycerol kinase | ATP + 1,2-Diisoheptadecanoyl-sn-glycerol ⇌ ADP + 1,2-diisoheptadecanoyl-sn-glycerol 3-phosphate | cytosol | 2.7.1.107 | GAPFILLING | -
rxn10206: anteisoheptadecanoyl-glycerol-3-phosphate O-acyltransferase | Glycerol-3-phosphate + fa12coa → CoA + 1-anteisoheptadecanoyl-sn-glycerol 3-phosphate | cytosol | 2.3.1.15 | INITIALGAPFILLING | -
rxn00621: CTP:sn-glycerol-3-phosphate cytidylyltransferase | CTP + Glycerol-3-phosphate ⇌ PPi + CDPglycerol | cytosol | 2.7.7.39 | GAPFILLING | -
rxn10295: isopentadecanoyl-lipoteichoic acid synthesis (n=24), linked, unsubstituted | 24 CDPglycerol + Diglucosyl-1,2 diisopentadecanoylglycerol ⇌ 24 CMP + Isopentadecanoyllipoteichoic acid (n=24), linked, unsubstituted | cytosol | 2.7.8.12 | (peg.2839) or (peg.3353) | -
rxn10313: isopentadecanoyl-lipoteichoic acid synthesis (n=24), linked, N-acetylglucosamine substituted | 24 UDP-N-acetylglucosamine + Isopentadecanoyllipoteichoic acid (n=24), linked, unsubstituted ⇌ 24 UDP + Isopentadecanoyllipoteichoic acid (n=24), linked, N-acetyl-D-glucosamine | cytosol | 2.7.8.- | peg.1182 | -
rxn10291: stearoyl-lipoteichoic acid synthesis (n=24), linked, unsubstituted | 24 CDPglycerol + Diglucosyl-1,2 distearoylglycerol ⇌ 24 CMP + Stearoyllipoteichoic acid (n=24), linked, unsubstituted | cytosol | 2.7.8.12 | (peg.2839) or (peg.3353) | -
rxn10309: stearoyl-lipoteichoic acid synthesis (n=24), linked, N-acetylglucosamine substituted | 24 UDP-N-acetylglucosamine + Stearoyllipoteichoic acid (n=24), linked, unsubstituted ⇌ 24 UDP + Stearoyllipoteichoic acid (n=24), linked, N-acetyl-D-glucosamine | cytosol | 2.7.8.- | peg.1182 | -
rxn10300: stearoyl-lipoteichoic acid synthesis (n=24), linked, glucose substituted | 24 UDP-glucose + Stearoyllipoteichoic acid (n=24), linked, unsubstituted ⇌ 24 UDP + Stearoyllipoteichoic acid (n=24), linked, glucose substituted | cytosol | 2.4.1.52 | INITIALGAPFILLING | -
rxn10318: stearoyl-lipoteichoic acid synthesis (n=24), unlinked, D-alanine substituted | 24 ATP + 24 D-Alanine + Stearoyllipoteichoic acid (n=24), linked, unsubstituted → 24 PPi + 24 AMP + Stearoyllipoteichoic acid (n=24), linked, D-alanine substituted | cytosol | - | INITIALGAPFILLING | -
rxn10294: isotetradecanoyl-lipoteichoic acid synthesis (n=24), linked, unsubstituted | 24 CDPglycerol + Diglucosyl-1,2 diisotetradecanoylglycerol ⇌ 24 CMP + Isotetradecanoyllipoteichoic acid (n=24), linked, unsubstituted | cytosol | 2.7.8.12 | (peg.2839) or (peg.3353) | -
rxn10312: isotetradecanoyl-lipoteichoic acid synthesis (n=24), linked, N-acetylglucosamine substituted | 24 UDP-N-acetylglucosamine + Isotetradecanoyllipoteichoic acid (n=24), linked, unsubstituted ⇌ 24 UDP + Isotetradecanoyllipoteichoic acid (n=24), linked, N-acetyl-D-glucosamine | cytosol | 2.7.8.- | peg.1182 | -
rxn10293: anteisoheptadecanoyl-lipoteichoic acid synthesis (n=24), linked, unsubstituted | 24 CDPglycerol + Diglucosyl-1,2 dianteisoheptadecanoylglycerol ⇌ 24 CMP + Anteisoheptadecanoyllipoteichoic acid (n=24), linked, unsubstituted | cytosol | 2.7.8.12 | (peg.2839) or (peg.3353) | -
rxn10311: anteisoheptadecanoyl-lipoteichoic acid synthesis (n=24), linked, N-acetylglucosamine substituted | 24 UDP-N-acetylglucosamine + Anteisoheptadecanoyllipoteichoic acid (n=24), linked, unsubstituted ⇌ 24 UDP + Anteisoheptadecanoyllipoteichoic acid (n=24), linked, N-acetyl-D-glucosamine | cytosol | 2.7.8.- | peg.1182 | -
rxn10302: anteisoheptadecanoyl-lipoteichoic acid synthesis (n=24), linked, glucose substituted | 24 UDP-glucose + Anteisoheptadecanoyllipoteichoic acid (n=24), linked, unsubstituted ⇌ 24 UDP + Anteisoheptadecanoyllipoteichoic acid (n=24), linked, glucose substituted | cytosol | 2.4.1.52 | INITIALGAPFILLING | -
rxn10320: anteisoheptadecanoyl-lipoteichoic acid synthesis (n=24), unlinked, D-alanine substituted | 24 ATP + 24 D-Alanine + Anteisoheptadecanoyllipoteichoic acid (n=24), linked, unsubstituted → 24 PPi + 24 AMP + Anteisoheptadecanoyllipoteichoic acid (n=24), linked, D-alanine substituted | cytosol | - | INITIALGAPFILLING | -
rxn10297: isohexadecanoyl-lipoteichoic acid synthesis (n=24), linked, unsubstituted | 24 CDPglycerol + Diglucosyl-1,2 diisohexadecanoylglycerol ⇌ 24 CMP + Isohexadecanoyllipoteichoic acid (n=24), linked, unsubstituted | cytosol | 2.7.8.12 | (peg.2839) or (peg.3353) | -
rxn10315: isohexadecanoyl-lipoteichoic acid synthesis (n=24), linked, N-acetylglucosamine substituted | 24 UDP-N-acetylglucosamine + Isohexadecanoyllipoteichoic acid (n=24), linked, unsubstituted ⇌ 24 UDP + Isohexadecanoyllipoteichoic acid (n=24), linked, N-acetyl-D-glucosamine | cytosol | 2.7.8.- | peg.1182 | -
rxn10292: isoheptadecanoyl-lipoteichoic acid synthesis (n=24), linked, unsubstituted | 24 CDPglycerol + Diglucosyl-1,2 diisoheptadecanoylglycerol ⇌ 24 CMP + Isoheptadecanoyllipoteichoic acid (n=24), linked, unsubstituted | cytosol | 2.7.8.12 | (peg.2839) or (peg.3353) | -
rxn10310: isoheptadecanoyl-lipoteichoic acid synthesis (n=24), linked, N-acetylglucosamine substituted | 24 UDP-N-acetylglucosamine + Isoheptadecanoyllipoteichoic acid (n=24), linked, unsubstituted ⇌ 24 UDP + Isoheptadecanoyllipoteichoic acid (n=24), linked, N-acetyl-D-glucosamine | cytosol | 2.7.8.- | peg.1182 | -
rxn10301: isoheptadecanoyl-lipoteichoic acid synthesis (n=24), linked, glucose substituted | 24 UDP-glucose + Isoheptadecanoyllipoteichoic acid (n=24), linked, unsubstituted ⇌ 24 UDP + Isoheptadecanoyllipoteichoic acid (n=24), linked, glucose substituted | cytosol | 2.4.1.52 | INITIALGAPFILLING | -
rxn10319: isoheptadecanoyl-lipoteichoic acid synthesis (n=24), unlinked, D-alanine substituted | 24 ATP + 24 D-Alanine + Isoheptadecanoyllipoteichoic acid (n=24), linked, unsubstituted → 24 PPi + 24 AMP + Isoheptadecanoyllipoteichoic acid (n=24), linked, D-alanine substituted | cytosol | - | INITIALGAPFILLING | -
rxn10289: palmitoyl-lipoteichoic acid synthesis (n=24), linked, unsubstituted | 24 CDPglycerol + Diglucosyl-1,2 dipalmitoylglycerol ⇌ 24 CMP + Palmitoyllipoteichoic acid (n=24), linked, unsubstituted | cytosol | 2.7.8.12 | (peg.2839) or (peg.3353) | -
rxn10307: palmitoyl-lipoteichoic acid synthesis (n=24), linked, N-acetylglucosamine substituted | 24 UDP-N-acetylglucosamine + Palmitoyllipoteichoic acid (n=24), linked, unsubstituted ⇌ 24 UDP + Palmitoyllipoteichoic acid (n=24), linked, N-acetyl-D-glucosamine | cytosol | 2.7.8.- | peg.1182 | -
rxn10296: anteisopentadecanoyl-lipoteichoic acid synthesis (n=24), linked, unsubstituted | 24 CDPglycerol + Diglucosyl-1,2 dianteisopentadecanoylglycerol ⇌ 24 CMP + Anteisopentadecanoyllipoteichoic acid (n=24), linked, unsubstituted | cytosol | 2.7.8.12 | (peg.2839) or (peg.3353) | -
rxn10314: anteisopentadecanoyl-lipoteichoic acid synthesis (n=24), linked, N-acetylglucosamine substituted | 24 UDP-N-acetylglucosamine + Anteisopentadecanoyllipoteichoic acid (n=24), linked, unsubstituted ⇌ 24 UDP + Anteisopentadecanoyllipoteichoic acid (n=24), linked, N-acetyl-D-glucosamine | cytosol | 2.7.8.- | peg.1182 | -
rxn10290: myristoyl-lipoteichoic acid synthesis (n=24), linked, unsubstituted | 24 CDPglycerol + Diglucosyl-1,2 dimyristoylglycerol ⇌ 24 CMP + Myristoyllipoteichoic acid (n=24), linked, unsubstituted | cytosol | 2.7.8.12 | (peg.2839) or (peg.3353) | -
rxn10308: myristoyl-lipoteichoic acid synthesis (n=24), linked, N-acetylglucosamine substituted | 24 UDP-N-acetylglucosamine + Myristoyllipoteichoic acid (n=24), linked, unsubstituted ⇌ 24 UDP + Myristoyllipoteichoic acid (n=24), linked, N-acetyl-D-glucosamine | cytosol | 2.7.8.- | peg.1182 | -
rxn10204: stearoyl-glycerol-3-phosphate O-acyltransferase | Glycerol-3-phosphate + strcoa → CoA + 1-octadecanoyl-sn-glycerol 3-phosphate | cytosol | 2.3.1.15 | GAPFILLING | -
rxn08088: 1-octadecanoyl-sn-glycerol 3-phosphate O-acyltransferase (n-C18:0) | Octadecanoyl-ACP + 1-octadecanoyl-sn-glycerol 3-phosphate → ACP + 1,2-dioctadecanoyl-sn-glycerol 3-phosphate | cytosol | 2.3.1.51 | (peg.2033) or (peg.3485) or (peg.4188) | -
rxn05451: 12-methyl-tetra-decanoyl-ACP:[acyl-carrier-protein] transferase | CoA + 12-methyl-tetra-decanoyl-ACP ⇌ fa4coa + ACP | cytosol | 2.3.1.0 | peg.2589 | -
rxn10218: anteisopentadecanoyl-1-acylglycerol-3-phosphate O-acyltransferase | fa4coa + 1-anteisopentadecanoyl-sn-glycerol 3-phosphate → CoA + 1,2-dianteisopentadecanoyl-sn-glycerol 3-phosphate | cytosol | 2.3.1.51 | (peg.2033) or (peg.3485) or (peg.4188) | -
rxn10224: anteisopentadecanoyl-phosphatidate cytidylyltransferase | CTP + 1,2-dianteisopentadecanoyl-sn-glycerol 3-phosphate ⇌ PPi + CDP-1,2-dianteisopentadecanoylglycerol | cytosol | 2.7.7.41 | peg.4677 | -
rxn05454: 15-methyl-hexa-decanoyl-ACP:[acyl-carrier-protein] transferase | CoA + 15-methyl-hexa-decanoyl-ACP ⇌ fa11coa + ACP | cytosol | 2.3.1.0 | peg.2589 | -
rxn05459: stearyl-ACP:[acyl-carrier-protein] transferase | CoA + Octodecanoyl-ACP ⇌ strcoa + ACP | cytosol | 2.3.1.3 | peg.2589 | -
rxn10213: stearoyl-1-acylglycerol-3-phosphate O-acyltransferase | strcoa + 1-octadecanoyl-sn-glycerol 3-phosphate → CoA + 1,2-dioctadecanoyl-sn-glycerol 3-phosphate | cytosol | 2.3.1.51 | (peg.2033) or (peg.3485) or (peg.4188) | -
rxn08311: CDP-diacylglycerol synthetase (n-C18:0) | CTP + 1,2-dioctadecanoyl-sn-glycerol 3-phosphate ⇌ PPi + CDP-1,2-dioctadecanoylglycerol | cytosol | 2.7.7.41 | peg.4677 | -
rxn08299: diacylglycerol kinase (n-C18:0) | ATP + 1,2-Diacyl-sn-glycerol dioctadecanoyl ⇌ ADP + 1,2-dioctadecanoyl-sn-glycerol 3-phosphate | cytosol | 2.7.1.107 | GAPFILLING | -
rxn10254: anteisoheptadecanoyl-Diacylglycerol kinase | ATP + 1,2-Dianteisoheptadecanoyl-sn-glycerol ⇌ ADP + 1,2-dianteisoheptadecanoyl-sn-glycerol 3-phosphate | cytosol | 2.7.1.107 | GAPFILLING | -
rxn05385: 5-methyl-3-oxo-hexanoyl-ACP:NADP+ oxidoreductase | NADPH + H+ + 5-methyl-3-oxo-hexanoyl-ACP ⇌ NADP + 5-methyl-3-hydroxy-hexanoyl-ACP | cytosol | 1.1.1.0 | (peg.3116) or (peg.586) | -
rxn05386: 5-methyl-3-hydroxy-hexanoyl-ACP hydro-lyase | 5-methyl-3-hydroxy-hexanoyl-ACP ⇌ H2O + 5-methyl-trans-hex-2-enoyl-ACP | cytosol | 4.2.1.0 | INITIALGAPFILLING | -
rxn05387: 5-methyl-trans-hex-2-enoyl-ACP:NADP+ oxidoreductase (A-specific) | NADPH + H+ + 5-methyl-trans-hex-2-enoyl-ACP → NADP + 5-methyl-hexanoyl-ACP | cytosol | 1.3.1.0 | peg.2053 | -
rxn05388: 5-methyl-hexanoyl-ACP:malonyl-[acyl-carrier-protein] C-acyltransferase (decarboxylating) | H+ + Malonyl-acyl-carrierprotein- + 5-methyl-hexanoyl-ACP → CO2 + ACP + 7-methyl-3-oxo-octanoyl-ACP | cytosol | 2.3.1.0 | peg.2592 | -
rxn05389: 7-methyl-3-oxo-octanoyl-ACP:NADP+ oxidoreductase | NADPH + H+ + 7-methyl-3-oxo-octanoyl-ACP ⇌ NADP + 7-methyl-3-hydroxy-octanoyl-ACP | cytosol | 1.1.1.0 | (peg.3116) or (peg.586) | -
rxn05390: 7-methyl-3-hydroxy-octanoyl-ACP hydro-lyase | 7-methyl-3-hydroxy-octanoyl-ACP ⇌ H2O + 7-methyl-trans-oct-2-enoyl-ACP | cytosol | 4.2.1.0 | INITIALGAPFILLING | -
rxn05391: 7-methyl-trans-oct-2-enoyl-ACP:NADP+ oxidoreductase (A-specific) | NADPH + H+ + 7-methyl-trans-oct-2-enoyl-ACP → NADP + 7-methyl-octanoyl-ACP | cytosol | 1.3.1.0 | peg.2053 | -
rxn05392: 7-methyl-octanoyl-ACP:malonyl-[acyl-carrier-protein] C-acyltransferase (decarboxylating) | H+ + Malonyl-acyl-carrierprotein- + 7-methyl-octanoyl-ACP → CO2 + ACP + 9-methyl-3-oxo-decanoyl-ACP | cytosol | 2.3.1.0 | peg.2592 | -
rxn05393: 9-methyl-3-oxo-decanoyl-ACP:NADP+ oxidoreductase | NADPH + H+ + 9-methyl-3-oxo-decanoyl-ACP ⇌ NADP + 9-methyl-3-hydroxy-decanoyl-ACP | cytosol | 1.1.1.0 | (peg.3116) or (peg.586) | -
rxn05394: 9-methyl-3-hydroxy-decanoyl-ACP hydro-lyase | 9-methyl-3-hydroxy-decanoyl-ACP ⇌ H2O + 9-methyl-trans-dec-2-enoyl-ACP | cytosol | 4.2.1.0 | INITIALGAPFILLING | -
rxn05395: 9-methyl-trans-dec-2-enoyl-ACP:NADP+ oxidoreductase (A-specific) | NADPH + H+ + 9-methyl-trans-dec-2-enoyl-ACP → NADP + 9-methyl-decanoyl-ACP | cytosol | 1.3.1.0 | peg.2053 | -
rxn05396: 9-methyl-decanoyl-ACP:malonyl-[acyl-carrier-protein] C-acyltransferase (decarboxylating) | H+ + Malonyl-acyl-carrierprotein- + 9-methyl-decanoyl-ACP → CO2 + ACP + 11-methyl-3-oxo-dodecanoyl-ACP | cytosol | 2.3.1.0 | peg.2592 | -
rxn05397: 11-methyl-3-oxo-dodecanoyl-ACP:NADP+ oxidoreductase | NADPH + H+ + 11-methyl-3-oxo-dodecanoyl-ACP ⇌ NADP + 11-methyl-3-hydroxy-dodecanoyl-ACP | cytosol | 1.1.1.0 | (peg.3116) or (peg.586) | -
rxn05398: 11-methyl-3-hydroxy-dodecanoyl-ACP hydro-lyase | 11-methyl-3-hydroxy-dodecanoyl-ACP ⇌ H2O + 11-methyl-trans-dodec-2-enoyl-ACP | cytosol | 4.2.1.0 | INITIALGAPFILLING | -
rxn05399: 11-methyl-trans-dodec-2-enoyl-ACP:NADP+ oxidoreductase (A-specific) | NADPH + H+ + 11-methyl-trans-dodec-2-enoyl-ACP → NADP + 11-methyl-dodecanoyl-ACP | cytosol | 1.3.1.0 | peg.2053 | -
rxn05400: 11-methyl-dodecanoyl-ACP:malonyl-[acyl-carrier-protein] C-acyltransferase (decarboxylating) | H+ + Malonyl-acyl-carrierprotein- + 11-methyl-dodecanoyl-ACP → CO2 + ACP + 13-methyl-3-oxo-tetra-decanoyl-ACP | cytosol | 2.3.1.0 | peg.2592 | -
rxn05401: 13-methyl-3-oxo-tetra-decanoyl-ACP:NADP+ oxidoreductase | NADPH + H+ + 13-methyl-3-oxo-tetra-decanoyl-ACP ⇌ NADP + 13-methyl-3-hydroxy-tetra-decanoyl-ACP | cytosol | 1.1.1.0 | (peg.3116) or (peg.586) | -
rxn05402: 13-methyl-3-hydroxy-tetra-decanoyl-ACP hydro-lyase | 13-methyl-3-hydroxy-tetra-decanoyl-ACP ⇌ H2O + 13-methyl-trans-tetra-dec-2-enoyl-ACP | cytosol | 4.2.1.0 | INITIALGAPFILLING | -
rxn05403: 13-methyl-trans-tetra-dec-2-enoyl-ACP:NADP+ oxidoreductase (A-specific) | NADPH + H+ + 13-methyl-trans-tetra-dec-2-enoyl-ACP → NADP + 13-methyl-tetra-decanoyl-ACP | cytosol | 1.3.1.0 | peg.2053 | -
rxn05404: 13-methyl-tetra-decanoyl-ACP:malonyl-[acyl-carrier-protein] C-acyltransferase (decarboxylating) | H+ + Malonyl-acyl-carrierprotein- + 13-methyl-tetra-decanoyl-ACP → CO2 + ACP + 15-methyl-3-oxo-hexa-decanoyl-ACP | cytosol | 2.3.1.0 | peg.2592 | -
rxn05405: 15-methyl-3-oxo-hexa-decanoyl-ACP:NADP+ oxidoreductase | NADPH + H+ + 15-methyl-3-oxo-hexa-decanoyl-ACP ⇌ NADP + 15-methyl-3-hydroxy-hexa-decanoyl-ACP | cytosol | 1.1.1.0 | (peg.3116) or (peg.586) | -
rxn05406: 15-methyl-3-hydroxy-hexa-decanoyl-ACP hydro-lyase | 15-methyl-3-hydroxy-hexa-decanoyl-ACP ⇌ H2O + 15-methyl-trans-hexa-dec-2-enoyl-ACP | cytosol | 4.2.1.0 | INITIALGAPFILLING | -
rxn05407: 15-methyl-trans-hexa-dec-2-enoyl-ACP:NADP+ oxidoreductase (A-specific) | NADPH + H+ + 15-methyl-trans-hexa-dec-2-enoyl-ACP → NADP + 15-methyl-hexa-decanoyl-ACP | cytosol | 1.3.1.0 | peg.2053 | -
rxn05360: 4-methyl-3-oxo-hexanoyl-ACP:NADP+ oxidoreductase | NADPH + H+ + 4-methyl-3-oxo-hexanoyl-ACP ⇌ NADP + 4-methyl-3-hydroxy-hexanoyl-ACP | cytosol | 1.1.1.0 | (peg.3116) or (peg.586) | -
rxn05361: 4-methyl-3-hydroxy-hexanoyl-ACP hydro-lyase | 4-methyl-3-hydroxy-hexanoyl-ACP ⇌ H2O + 4-methyl-trans-hex-2-enoyl-ACP | cytosol | 4.2.1.0 | INITIALGAPFILLING | -
rxn05362: 4-methyl-trans-hex-2-enoyl-ACP:NADP+ oxidoreductase (A-specific) | NADPH + H+ + 4-methyl-trans-hex-2-enoyl-ACP → NADP + 4-methyl-hexanoyl-ACP | cytosol | 1.3.1.0 | peg.2053 | -
rxn05363: 4-methyl-hexanoyl-ACP:malonyl-[acyl-carrier-protein] C-acyltransferase (decarboxylating) | H+ + Malonyl-acyl-carrierprotein- + 4-methyl-hexanoyl-ACP → CO2 + ACP + 6-methyl-3-oxo-octanoyl-ACP | cytosol | 2.3.1.0 | peg.2592 | -
rxn05364: 6-methyl-3-oxo-octanoyl-ACP:NADP+ oxidoreductase | NADPH + H+ + 6-methyl-3-oxo-octanoyl-ACP ⇌ NADP + 6-methyl-3-hydroxy-octanoyl-ACP | cytosol | 1.1.1.0 | (peg.3116) or (peg.586) | -
rxn05365: 6-methyl-3-hydroxy-octanoyl-ACP hydro-lyase | 6-methyl-3-hydroxy-octanoyl-ACP ⇌ H2O + 6-methyl-trans-oct-2-enoyl-ACP | cytosol | 4.2.1.0 | INITIALGAPFILLING | -
rxn05366: 6-methyl-trans-oct-2-enoyl-ACP:NADP+ oxidoreductase (A-specific) | NADPH + H+ + 6-methyl-trans-oct-2-enoyl-ACP → NADP + 6-methyl-octanoyl-ACP | cytosol | 1.3.1.0 | peg.2053 | -
rxn05367: 6-methyl-octanoyl-ACP:malonyl-[acyl-carrier-protein] C-acyltransferase (decarboxylating) | H+ + Malonyl-acyl-carrierprotein- + 6-methyl-octanoyl-ACP → CO2 + ACP + 8-methyl-3-oxo-decanoyl-ACP | cytosol | 2.3.1.0 | peg.2592 | -
rxn05368: 8-methyl-3-oxo-decanoyl-ACP:NADP+ oxidoreductase | NADPH + H+ + 8-methyl-3-oxo-decanoyl-ACP ⇌ NADP + 8-methyl-3-hydroxy-decanoyl-ACP | cytosol | 1.1.1.0 | (peg.3116) or (peg.586) | -
rxn05369: 8-methyl-3-hydroxy-decanoyl-ACP hydro-lyase | 8-methyl-3-hydroxy-decanoyl-ACP ⇌ H2O + 8-methyl-trans-dec-2-enoyl-ACP | cytosol | 4.2.1.0 | INITIALGAPFILLING | -
rxn05370: 8-methyl-trans-dec-2-enoyl-ACP:NADP+ oxidoreductase (A-specific) | NADPH + H+ + 8-methyl-trans-dec-2-enoyl-ACP → NADP + 8-methyl-decanoyl-ACP | cytosol | 1.3.1.0 | peg.2053 | -
rxn05371: 8-methyl-decanoyl-ACP:malonyl-[acyl-carrier-protein] C-acyltransferase (decarboxylating) | H+ + Malonyl-acyl-carrierprotein- + 8-methyl-decanoyl-ACP → CO2 + ACP + 10-methyl-3-oxo-dodecanoyl-ACP | cytosol | 2.3.1.0 | peg.2592 | -
rxn05372: 10-methyl-3-oxo-dodecanoyl-ACP:NADP+ oxidoreductase | NADPH + H+ + 10-methyl-3-oxo-dodecanoyl-ACP ⇌ NADP + 10-methyl-3-hydroxy-dodecanoyl-ACP | cytosol | 1.1.1.0 | (peg.3116) or (peg.586) | -
rxn05373: 10-methyl-3-hydroxy-dodecanoyl-ACP hydro-lyase | 10-methyl-3-hydroxy-dodecanoyl-ACP ⇌ H2O + 10-methyl-trans-dodec-2-enoyl-ACP | cytosol | 4.2.1.0 | INITIALGAPFILLING | -
rxn05374: 10-methyl-trans-dodec-2-enoyl-ACP:NADP+ oxidoreductase (A-specific) | NADPH + H+ + 10-methyl-trans-dodec-2-enoyl-ACP → NADP + 10-methyl-dodecanoyl-ACP | cytosol | 1.3.1.0 | peg.2053 | -
rxn05375: 10-methyl-dodecanoyl-ACP:malonyl-[acyl-carrier-protein] C-acyltransferase (decarboxylating) | H+ + Malonyl-acyl-carrierprotein- + 10-methyl-dodecanoyl-ACP → CO2 + ACP + 12-methyl-3-oxo-tetra-decanoyl-ACP | cytosol | 2.3.1.0 | peg.2592 | -
rxn05376: 12-methyl-3-oxo-tetra-decanoyl-ACP:NADP+ oxidoreductase | NADPH + H+ + 12-methyl-3-oxo-tetra-decanoyl-ACP ⇌ NADP + 12-methyl-3-hydroxy-tetra-decanoyl-ACP | cytosol | 1.1.1.0 | (peg.3116) or (peg.586) | -
rxn05377: 12-methyl-3-hydroxy-tetra-decanoyl-ACP hydro-lyase | 12-methyl-3-hydroxy-tetra-decanoyl-ACP ⇌ H2O + 12-methyl-trans-tetra-dec-2-enoyl-ACP | cytosol | 4.2.1.0 | INITIALGAPFILLING | -
rxn05378: 12-methyl-trans-tetra-dec-2-enoyl-ACP:NADP+ oxidoreductase (A-specific) | NADPH + H+ + 12-methyl-trans-tetra-dec-2-enoyl-ACP → NADP + 12-methyl-tetra-decanoyl-ACP | cytosol | 1.3.1.0 | peg.2053 | -
rxn05379: 12-methyl-tetra-decanoyl-ACP:malonyl-[acyl-carrier-protein] C-acyltransferase (decarboxylating) | H+ + Malonyl-acyl-carrierprotein- + 12-methyl-tetra-decanoyl-ACP → CO2 + ACP + 14-methyl-3-oxo-hexa-decanoyl-ACP | cytosol | 2.3.1.0 | peg.2592 | -
rxn05380: 14-methyl-3-oxo-hexa-decanoyl-ACP:NADP+ oxidoreductase | NADPH + H+ + 14-methyl-3-oxo-hexa-decanoyl-ACP ⇌ NADP + 14-methyl-3-hydroxy-hexa-decanoyl-ACP | cytosol | 1.1.1.0 | (peg.3116) or (peg.586) | -
rxn05381: 14-methyl-3-hydroxy-hexa-decanoyl-ACP hydro-lyase | 14-methyl-3-hydroxy-hexa-decanoyl-ACP ⇌ H2O + 14-methyl-trans-hexa-dec-2-enoyl-ACP | cytosol | 4.2.1.0 | INITIALGAPFILLING | -
rxn05382: 14-methyl-trans-hexa-dec-2-enoyl-ACP:NADP+ oxidoreductase (A-specific) | NADPH + H+ + 14-methyl-trans-hexa-dec-2-enoyl-ACP → NADP + 14-methyl-hexa-decanoyl-ACP | cytosol | 1.3.1.0 | peg.2053 | -
rxn05410: 4-methyl-3-oxo-pentanoyl-ACP:NADP+ oxidoreductase | NADPH + H+ + 4-methyl-3-oxo-pentanoyl-ACP ⇌ NADP + 4-methyl-3-hydroxy-pentanoyl-ACP | cytosol | 1.1.1.0 | (peg.3116) or (peg.586) | -
rxn08306: CDP-diacylglycerol synthetase (n-C12:0) | CTP + 1,2-didodecanoyl-sn-glycerol 3-phosphate ⇌ PPi + CDP-1,2-didodecanoylglycerol | cytosol | 2.7.7.41 | peg.4677 | -
rxn03250: (S)-Hydroxyhexanoyl-CoA hydro-lyase | (S)-Hydroxyhexanoyl-CoA ⇌ H2O + (2E)-Hexenoyl-CoA | cytosol | 4.2.1.17 | peg.2768 | -
rxn05252: FACOAL170(ISO) | ATP + CoA + H+ + fa11 → PPi + AMP + fa11coa | cytosol | 6.2.1.3 | peg.2040 | -
rxn05466: Ammonia transport via diffusion | NH3 [extracellular] ⇌ NH3 [cytosol] | several | - | peg.4623 | -
rxn08707: Heme O synthase | H2O + Heme + Farnesyldiphosphate ⇌ PPi + hemeO | cytosol | 2.5.1.- | peg.605 | -
rxn00669: Propanoate:CoA ligase (ADP-forming) | ATP + CoA + Propionate ⇌ ADP + Phosphate + Propionyl-CoA | cytosol | 6.2.1.13 | (peg.2752) or (peg.2909) | -
rxn04794: Acetyl-CoA:formate C-acetyltransferase | CoA + 2-Oxobutyrate ⇌ Formate + Propionyl-CoA | cytosol | 2.3.1.54 | GAPFILLING | -
rxn05559: formate transport in via proton symport | Formate [extracellular] + H+ [extracellular] ⇌ Formate [cytosol] + H+ [cytosol] | several | - | peg.4084 | -
rxn10114: formate dehydrogenase (quinone-8: 2 protons) | Formate [cytosol] + 3 H+ [cytosol] + Ubiquinone-8 [cytosol] → CO2 [cytosol] + 2 H+ [extracellular] + Ubiquinol-8 [cytosol] | several | 1.2.2.1 | peg.4082 and peg.7369 | -
rxn05174: Nickel-ABC transport | H2O [cytosol] + ATP [cytosol] + Ni2+ [extracellular] → ADP [cytosol] + Phosphate [cytosol] + H+ [cytosol] + Ni2+ [cytosol] | several | 3.6.3.24, 7.2.2.i | peg.1427 | -
rxn05599: cysteate transport via ABC system | H2O [cytosol] + ATP [cytosol] + L-Cysteate [extracellular] → ADP [cytosol] + Phosphate [cytosol] + H+ [cytosol] + L-Cysteate [cytosol] | several | - | peg.17 and peg.19 | -
rxn10343: Mercury (Hg+2) ABC transporter | H2O [cytosol] + ATP [cytosol] + Hg2+ [cytosol] → ADP [cytosol] + Phosphate [cytosol] + H+ [cytosol] + Hg2+ [extracellular] | several | - | peg.860 | -
rxn05168: L-Valine-ABC transport | H2O [cytosol] + ATP [cytosol] + L-Valine [extracellular] → ADP [cytosol] + Phosphate [cytosol] + H+ [cytosol] + L-Valine [cytosol] | several | 3.6.3.22 | (peg.4491) or (peg.4492) or (peg.4493) or (peg.4494) or (peg.4495) | -
rxn05512: butanesulfonate transport via ABC system | H2O [cytosol] + ATP [cytosol] + butanesulfonate [extracellular] → ADP [cytosol] + Phosphate [cytosol] + H+ [cytosol] + butanesulfonate [cytosol] | several | - | peg.17 and peg.19 | -
rxn05651: sulfate transport in via proton symport | Sulfate [extracellular] + H+ [extracellular] ⇌ Sulfate [cytosol] + H+ [cytosol] | several | 2.A.53.-.- | peg.3087 | -
rxn05549: Deoxyribose transport via ABC system | H2O [cytosol] + ATP [cytosol] + Thyminose [extracellular] → ADP [cytosol] + Phosphate [cytosol] + H+ [cytosol] + Thyminose [cytosol] | several | 3.6.3.17 | peg.2734 and peg.2735 | -
rxn05181: Betaine-ABC transport | H2O [cytosol] + ATP [cytosol] + BET [extracellular] → ADP [cytosol] + Phosphate [cytosol] + H+ [cytosol] + BET [cytosol] | several | 3.A.1.12.- | (peg.1215) or (peg.1217) or (peg.1218) or (peg.3078) | -
rxn05579: betaine (glycine betaine) transport in/out via proton symport | H+ [extracellular] + BET [extracellular] ⇌ H+ [cytosol] + BET [cytosol] | several | 2.A.1.6.- | peg.3568 | -
rxn00303: ATP:GTP 3'-pyrophosphotransferase | ATP + GTP ⇌ AMP + Guanosine 5'-triphosphate,3'-diphosphate | cytosol | 2.7.6.5 | peg.1456 | -
rxn02186: 2,3-Dihydroxy-3-methylbutanoate:NADP+ oxidoreductase (isomerizing) | NADPH + H+ + ALCTT ⇌ NADP + 2,3-Dihydroxy-isovalerate | cytosol | 1.1.1.86 | peg.1386 | -
rxn05585: hexanesulfonate transport via ABC system | H2O [cytosol] + ATP [cytosol] + hexanesulfonate [extracellular] → ADP [cytosol] + Phosphate [cytosol] + H+ [cytosol] + hexanesulfonate [cytosol] | several | - | peg.17 and peg.19 | -
rxn05614: L-methionine R-oxide transport via ABC system | H2O [cytosol] + ATP [cytosol] + L-methionine R-oxide [extracellular] → ADP [cytosol] + Phosphate [cytosol] + H+ [cytosol] + L-methionine R-oxide [cytosol] | several | - | peg.1947 and peg.1948 and peg.1949 | -
rxn09692: choline transport via proton symport | H+ [extracellular] + Choline [extracellular] → H+ [cytosol] + Choline [cytosol] | several | - | peg.3568 | -
rxn01366: Uridine:orthophosphate ribosyltransferase | Phosphate + H+ + Uridine ⇌ Uracil + Ribose 1-phosphate | cytosol | 2.4.2.3 | peg.3954 | -
rxn05197: Uracil ion-coupled transport | H+ [extracellular] + Uracil [extracellular] ⇌ H+ [cytosol] + Uracil [cytosol] | several | 2.A.40.-.- | (peg.3033) or (peg.783) | -
rxn01646: N-Ribosylnicotinamide:orthophosphate ribosyltransferase | Phosphate + N-Ribosylnicotinamide ⇌ Nicotinamide + Ribose 1-phosphate | cytosol | 2.4.2.1 | peg.4228 | -
rxn01647: Nicotinate D-ribonucleoside:orthophosphate ribosyltransferase | Phosphate + Nicotinate D-ribonucleoside ⇌ Niacin + Ribose 1-phosphate | cytosol | 2.4.2.1 | peg.4228 | -
rxn05161: L-Leucine-ABC transport | H2O [cytosol] + ATP [cytosol] + L-Leucine [extracellular] → ADP [cytosol] + Phosphate [cytosol] + H+ [cytosol] + L-Leucine [cytosol] | several | 3.6.3.22 | (peg.4491) or (peg.4492) or (peg.4493) or (peg.4494) or (peg.4495) | -
rxn03406: Undecaprenyl-diphospho-N-acetylmuramoyl-(N-acetylglucosamine)- | ATP + NH3 + Undecaprenyl-diphospho-N-acetylmuramoyl-(N-acetylglucosamine)-L-alanyl-D-glutamyl-L-lysyl-D-alanyl-D-alanine → ADP + Phosphate + H+ + Undecaprenyl-diphospho-N-acetylmuramoyl-(N-acetylglucosamine)-L-alanyl-D-glutaminyl-L-lysyl-D-alanyl-D-alanine | cytosol | 6.3.1.2 | (peg.3224) or (peg.3229) | -
rxn07584: ATP:lipoate adenylyltransferase | ATP + H+ + Lipoate ⇌ PPi + Lipoyl-AMP | cytosol | 2.7.7.63 | peg.3120 | -
rxn05201: Hypoxanthine ion-coupled transport | H+ [extracellular] + HYXN [extracellular] ⇌ H+ [cytosol] + HYXN [cytosol] | several | - | peg.1340 | -
rxn03483: 2',3'-Cyclic GMP 3'-nucleotidohydrolase | H2O + 2',3'-Cyclic GMP → Gp | cytosol | 3.1.4.16 | peg.3058 | -
rxn05229: NCAIR synthetase and NCAIR mutase | ATP + H2CO3 + AIR → ADP + Phosphate + H+ + 5'-Phosphoribosyl-4-carboxy-5-aminoimidazole | cytosol | - | peg.3445 and peg.3446 | -
rxn05740: cpd00155 phosphorylase | Phosphate + H+ + Glycogen ⇌ Glucose-1-phosphate + glycogen(n-1) | cytosol | - | peg.1223 | -
rxn00702: CTP:D-glucose-1-phosphate cytidylyltransferase | CTP + Glucose-1-phosphate ⇌ PPi + CDP-glucose | cytosol | 2.7.7.33 | peg.4475 | -
rxn10042: ATP synthase (four protons for one ATP) | ADP [cytosol] + Phosphate [cytosol] + 4 H+ [extracellular] ⇌ H2O [cytosol] + ATP [cytosol] + 3 H+ [cytosol] | several | 3.6.3.14, 7.1.2.2 | peg.1184 and peg.1186 and peg.1187 and peg.1188 and peg.1189 and peg.1190 and peg.1191 and peg.1192 and peg.1193 | -
rxn01343: ATP:Sedoheptulose 7-phosphate 1-phosphotransferase | ATP + Sedoheptulose7-phosphate ⇌ ADP + Sedoheptulose 1,7-bisphosphate | cytosol | 2.7.1.11 | peg.2032 | -
rxn01819: NG,NG-Dimethyl-L-arginine dimethylamidohydrolase | H2O + NG,NG-Dimethyl-L-arginine → Citrulline + (CH3)2NH | cytosol | 3.5.3.18 | peg.1243 | -
rxn05620: MOPS transport via ABC system | H2O [cytosol] + ATP [cytosol] + MOPS [extracellular] → ADP [cytosol] + Phosphate [cytosol] + H+ [cytosol] + MOPS [cytosol] | several | - | peg.17 and peg.19 | -
rxn03245: (S)-Hydroxydecanoyl-CoA hydro-lyase | (S)-Hydroxydecanoyl-CoA ⇌ H2O + (2E)-Decenoyl-CoA | cytosol | 4.2.1.17 | peg.2768 | -
rxn00222: 1,4-beta-D-Glucan glucohydrolase | H2O + CELB ⇌ 2 D-Glucose | cytosol | 3.2.1.74 | peg.4776 | -
rxn09978: beta-glucosidase (methyl-alpha-D-glucoside) | H2O + alpha-Methyl-D-glucoside ⇌ D-Glucose + Methanol | cytosol | 3.2.1.21 | peg.4776 | -
rxn09979: beta-glucosidase | H2O + beta-Methylglucoside ⇌ D-Glucose + Methanol | cytosol | 3.2.1.21 | peg.4776 | -
rxn00606: alpha,alpha-Trehalose-6-phosphate phosphoglucohydrolase | H2O + Trehalose 6-phosphate ⇌ D-Glucose + D-glucose-6-phosphate | cytosol | 3.2.1.93 | GAPFILLING | -
rxn01977: alpha-D-Glucose 6-phosphate ketol-isomerase | D-glucose-6-phosphate ⇌ beta-D-Glucose 6-phosphate | cytosol | 5.1.3.15 | peg.2731 | -
rxn03446: O-Phospho-4-hydroxy-L-threonine phospho-lyase (adding water) | H2O + 4-(Phosphonooxy)-threonine → Phosphate + H+ + 4-Hydroxy-L-threonine | cytosol | 4.2.3.1 | peg.1174 | -
rxn02853: Imidazole acetaldehyde:NAD+ oxidoreductase | H2O + NAD + Imidazole acetaldehyde ⇌ NADH + 2 H+ + 4-Imidazoleacetate | cytosol | 1.2.1.3 | peg.2072 | -
rxn09657: Thiamine transport in via proton symport | H+ [extracellular] + Thiamin [extracellular] → H+ [cytosol] + Thiamin [cytosol] | several | - | (peg.3033) or (peg.783) | -
rxn12638: aminopeptidase | H2O + gly-pro-L → Glycine + H+ + L-Proline | cytosol | - | (peg.1882) or (peg.2563) or (peg.3942) or (peg.4380) or (peg.4452) | -
rxn10168: Potassium ABC transporter | H2O [cytosol] + ATP [cytosol] + K+ [extracellular] → ADP [cytosol] + Phosphate [cytosol] + H+ [cytosol] + K+ [cytosol] | several | 3.6.3.10, 3.6.3.12, 7.2.2.d | (peg.1010) or (peg.1011) or (peg.1012) | -
rxn03975: FMNH2:NADP+ oxidoreductase | NADPH + FMN + H+ → NADP + FMNH2 | cytosol | 1.5.1.29 | peg.1143 | -
rxn10113: cytochrome oxidase bo3 (ubiquinol-8: 2.5 protons) | 0.5 O2 [cytosol] + 2.5 H+ [cytosol] + Ubiquinol-8 [cytosol] → H2O [cytosol] + 2.5 H+ [extracellular] + Ubiquinone-8 [cytosol] | several | - | (peg.2051 and peg.2052) or (peg.2052 and peg.4540) or (peg.4029) or (peg.4102 and peg.4103) | -
rxn10043: cytochrome-c oxidase (H+/e- = 2) | 0.5 O2 [cytosol] + 6 H+ [cytosol] + 2 Cytochrome c2+ [cytosol] ⇌ H2O [cytosol] + 4 H+ [extracellular] + 2 Cytochrome c3+ [cytosol] | several | 1.9.3.1 | peg.2049 and peg.2057 and peg.2058 | -